One subsystem of 1261060.4 (emmamglass/bacterialvaginosis_interactions), a genome-scale metabolic model of Gardnerella vaginalis JCP7672: 8 reactions and 5 genes.
The model file names no subsystems; reactions are grouped by the subsystem or pathway that their identifiers have in BiGG, VMH, KEGG or MetaCyc, so a group may be only a fragment of its pathway.
Gene identifiers with a prefix, such as rha:RHA1_ro06665, appear to be sequence matches in KEGG and can belong to other species.

- L-Glutamine + Chorismate ⇌ ADC + L-Glutamate in the cytosol. Aminodeoxychorismate Synthase (EC 2.6.1.85), encoded by rha:RHA1_ro06665 or hco:LOKO_02855.
- Dihydropteroate + ATP + L-Glutamate → Dihydrofolate + ADP + Phosphate + H+ in the cytosol. 7,8-dihydrofolate synthetase (EC 6.3.2.12, 6.3.2.17), encoded by gvg:HMPREF0421_21186.
- H2O + GTP → Formamidopyrimidine nucleoside triphosphate + H+ in the cytosol. Gtp 8,9-Hydrolase (EC 3.5.4.16), encoded by ful:C4N20_06915.
- H2O + Formamidopyrimidine nucleoside triphosphate ⇌ 2,5-Diaminopyrimidine nucleoside triphosphate + Formate + H+ in the cytosol. Formamidopyrimidine Nucleoside Triphosphate Amidohydrolase (EC 3.5.4.16), encoded by ful:C4N20_06915.
- 2,5-Diaminopyrimidine nucleoside triphosphate ⇌ 2,5-Diamino-6-(5'-triphosphoryl-3',4'-trihydroxy-2'-oxopentyl)- amino-4-oxopyrimidine in the cytosol. 2,5-Diaminopyrimidine Nucleoside Triphosphate Mutase (EC 3.5.4.16), encoded by ful:C4N20_06915.
- 2,5-Diamino-6-(5'-triphosphoryl-3',4'-trihydroxy-2'-oxopentyl)- amino-4-oxopyrimidine → 7,8-Dihydroneopterin 3'-triphosphate + H2O in the cytosol. 2-Amino-4-Hydroxy-6-(Erythro-1,2,3-Trihydroxypropyl) Dihydropteridine Triphosphate Hydrolase (EC 3.5.4.16), encoded by ful:C4N20_06915.
- Dihydroneopterin ⇌ Glycolaldehyde + 6-hydroxymethyl dihydropterin in the cytosol. Dihydroneopterin Aldolase (EC 4.1.2.25), encoded by gvg:HMPREF0421_20443.
- 6-hydroxymethyl dihydropterin + ATP ⇌ 2-Amino-4-hydroxy-6-hydroxymethyl-7-8-dihydropteridinediphosphate + AMP + 2 H+ in the cytosol. 2-amino-4-hydroxy-6-hydroxymethyldihydropteridine diphosphokinase (EC 2.7.6.3), encoded by gvg:HMPREF0421_20443.

Subsystem: Folate biosynthesis